Amino sugar and nucleotide sugar metabolism in Bifidobacterium animalis subsp. lactis (strain Bl-04 / DGCC2908 / RB 4825 / SD5219)
Subsystem of Path2Models BMID000000141328, a genome-scale metabolic model of Bifidobacterium animalis subsp. lactis (strain Bl-04 / DGCC2908 / RB 4825 / SD5219). It holds 26 reactions and 21 genes.
The model assigns no subsystems; reactions are grouped by the KEGG pathway of their KEGG reaction, so a group may be only a fragment of its pathway. Arrows are two-way because the pipeline did not curate directions.

- UDP-D-glucose(2-) <-> UDP-alpha-D-galactose in the intracellular. UDP-glucose 4-epimerase (EC 5.1.3.2), encoded by Balac_0460.
- alpha-D-galactose 1-phosphate(2-) + UDP-D-glucose(2-) <-> alpha-D-glucose 1-phosphate(2-) + UDP-alpha-D-galactose in the intracellular. UDP-glucose:alpha-D-galactose-1-phosphate uridylyltransferase (EC 2.7.7.12), encoded by Balac_1352.
- alpha-D-glucose 6-phosphate(2-) <-> alpha-D-glucose 1-phosphate(2-) in the intracellular. alpha-D-Glucose 1-phosphate 1,6-phosphomutase (EC 5.4.2.10, 5.4.2.2, 5.4.2.5, 5.4.2.6, 5.4.2.8), encoded by Balac_0425.
- H(+) + diphosphate(3-) + UDP-D-glucose(2-) <-> H(+) + UTP (3-) + alpha-D-glucose 1-phosphate(2-) in the intracellular. UTP:alpha-D-glucose-1-phosphate uridylyltransferase (EC 2.7.7.9), encoded by Balac_0808.
- H(+) + ATP + alpha-D-glucose 1-phosphate(2-) <-> diphosphate(3-) + ADP-D-glucose in the intracellular. ATP:alpha-D-glucose-1-phosphate adenylyltransferase (EC 2.7.7.27), encoded by Balac_0913.
- H(+) + GTP + alpha-D-mannose 1-phosphate(2-) <-> diphosphate(3-) + GDP-alpha-D-mannose in the intracellular. GTP:alpha-D-mannose-1-phosphate guanylyltransferase (EC 2.7.7.13), encoded by Balac_0292.
- H(+) + GDP-alpha-D-mannose + phosphate <-> H(+) + GDP(2-) + alpha-D-mannose 1-phosphate(2-) in the intracellular. GDP:D-mannose-1-phosphate guanylyltransferase (EC 2.7.7.22), encoded by Balac_0292.
- H(+) + diphosphate(3-) + UDP-N-acetyl-alpha-D-glucosamine(2-) <-> H(+) + UTP (3-) + N-acetyl-alpha-D-glucosamine 1-phosphate(2-) in the intracellular. UTP:N-acetyl-alpha-D-glucosamine-1-phosphate uridylyltransferase (EC 2.7.7.23), encoded by Balac_0744.
- H(+) + CoA + N-acetyl-alpha-D-glucosamine 1-phosphate(2-) <-> acetyl-CoA(4-) + alpha-D-glucosamine 1-phosphate(1-) in the intracellular. Acetyl-CoA:D-glucosamine-1-phosphate N-acetyltransferase (EC 2.3.1.157), encoded by Balac_0744.
- alpha-D-glucosamine 1-phosphate(1-) <-> 2-ammonio-2-deoxy-D-glucopyranose 6-phosphate(1-) in the intracellular. D-Glucosamine 1-phosphate 1,6-phosphomutase (EC 5.4.2.10, 5.4.2.2), encoded by Balac_1326.
- L-glutamine zwitterion + beta-D-fructofuranose 6-phosphate(2-) <-> 2-ammonio-2-deoxy-D-glucopyranose 6-phosphate(1-) + L-glutamate in the intracellular. L-glutamine:D-fructose-6-phosphate isomerase (deaminating) (EC 2.6.1.16), encoded by Balac_0554 or Balac_1591.
- H2O + 2-ammonio-2-deoxy-D-glucopyranose 6-phosphate(1-) <-> NH4(+) + beta-D-fructofuranose 6-phosphate(2-) in the intracellular. D-glucosamine-6-phosphate aminohydrolase (ketol isomerizing) (EC 3.5.99.6), encoded by Balac_1591 or Balac_0554.
- beta-D-fructofuranose 6-phosphate(2-) <-> alpha-D-glucose 6-phosphate(2-) in the intracellular. alpha-D-Glucose 6-phosphate ketol-isomerase (EC 5.3.1.9), encoded by Balac_0293.
- an oligophosphate + alpha-D-glucose <-> an oligophosphate + alpha-D-glucose 6-phosphate(2-) in the intracellular. Polyphosphate:D-glucose 6-phosphotransferase (EC 2.7.1.63), encoded by Balac_0690.
- H(+) + alpha-D-glucose 6-phosphate(2-) + ADP <-> ATP + alpha-D-glucose in the intracellular. ATP:alpha-D-glucose 6-phosphotransferase (EC 2.7.1.1, 2.7.1.2), encoded by Balac_0690.
- H(+) + ADP + beta-D-fructofuranose 6-phosphate(2-) <-> beta-D-fructofuranose + ATP in the intracellular. ATP:D-fructose 6-phosphotransferase (EC 2.7.1.1, 2.7.1.4), encoded by Balac_1177.
- beta-D-fructofuranose 6-phosphate(2-) <-> D-mannopyranose 6-phosphate(2-) in the intracellular. D-mannose-6-phosphate aldose-ketose-isomerase (EC 5.3.1.8), encoded by Balac_0448.
- H(+) + diphosphate(3-) + UDP-alpha-D-galactose <-> H(+) + UTP (3-) + alpha-D-galactose 1-phosphate(2-) in the intracellular. UTP:alpha-D-galactose-1-phosphate uridylyltransferase (EC 2.7.7.10), encoded by Balac_1352.
- H(+) + alpha-D-galactose 1-phosphate(2-) + ADP <-> ATP + D-galactopyranose in the intracellular. ATP:D-galactose 1-phosphotransferase (EC 2.7.1.6), encoded by Balac_1351.
- UDP-N-acetyl-alpha-D-glucosamine(2-) + phosphoenolpyruvate <-> UDP-N-acetyl-3-O-(1-carboxylatovinyl)-alpha-D-glucosamine + phosphate in the intracellular. Phosphoenolpyruvate:UDP-N-acetyl-D-glucosamine 1-carboxyvinyl-transferase (EC 2.5.1.7), encoded by Balac_0245.
- H(+) + NADH(2-) + UDP-N-acetyl-3-O-(1-carboxylatovinyl)-alpha-D-glucosamine <-> UDP-N-acetyl-alpha-D-muramate + NAD(+) in the intracellular. UDP-N-acetylmuramate:NADP+ oxidoreductase (EC 1.1.1.158), encoded by Balac_0364.
- H2O + UDP-D-glucose(2-) + 2 NAD(+) <-> 3 H(+) + 2 NADH(2-) + UDP-alpha-D-glucuronate(3-) in the intracellular. UDP-glucose:NAD+ 6-oxidoreductase (EC 1.1.1.22), encoded by Balac_1388.
- H(+) + UDP-N-acetyl-3-O-(1-carboxylatovinyl)-alpha-D-glucosamine + NADPH <-> NADP(+) + UDP-N-acetyl-alpha-D-muramate in the intracellular. UDP-N-acetylmuramate:NADP+ oxidoreductase (EC 1.1.1.158), encoded by Balac_0364.
- N,N'-diacetylchitobiose + H2O <-> 2 N-acetyl-D-glucosamine in the intracellular. chitobiose N-acetylglucosaminohydrolase (EC 3.2.1.52), encoded by Balac_1025.
- H2O + 1,4-beta-D-Xylan <-> D-xylose + 1,4-beta-D-Xylan in the intracellular. D-xylose xylohydrolase (EC 3.2.1.37), encoded by Balac_0517.
- H2O + Arabinan <-> L-arabinopyranose + Arabinan in the intracellular. alpha-L-arabinan arabinofuranohydrolase (EC 3.2.1.55), encoded by Balac_0065.